GCA_001729785.1 (dienerlab/2026_strain_course): Fe(II) oxidation
Organism: an organism or community that the file does not name
15 reactions and 24 genes.

reaction | equation | compartment | EC | gene rule | PMID
rxn05747_c0: quinone reductase | H+ + NADH + Menaquinone 7 => NAD + mql7 | cytosol | 7.1.1.2 | CP017183_1_1150 or CP017183_1_1505 or CP017183_1_3946 or CP017183_1_4317 or CP017183_1_432 or CP017183_1_663 | -
rxn06108_c0: NADH:ubiquinone oxidoreductase | H+ + NADH + Q => NAD + QH2 | cytosol | 1.6.5.9 | (CP017183_1_2957 and CP017183_1_2959 and (CP017183_1_2960 or CP017183_1_2967 or CP017183_1_856) and CP017183_1_2961 and CP017183_1_2962 and (CP017183_1_2963 or CP017183_1_861) and (CP017183_1_2964 or CP017183_1_860) and (CP017183_1_2965 or CP017183_1_858) and (CP017183_1_2966 or CP017183_1_857) and CP017183_1_859) or CP017183_1_1150 | -
rxn08972_c0: NADH dehydrogenase (ubiquinone-8 & 3 protons) (periplasm) | 5 H+ [cytosol] + NADH [cytosol] + Ubiquinone-8 [cytosol] <=> NAD [cytosol] + 4 H+ [extracellular space] + Ubiquinol-8 [cytosol] | several | 7.1.1.2 | CP017183_1_1150 | -
rxn08975_c0: dihydronicotinamide adenine dinucleotide-coenzyme Q reductase | H+ + NADH + Ubiquinone-8 => NAD + Ubiquinol-8 | cytosol | 7.1.1.2 | CP017183_1_1150 | -
rxn09523_c0: Complex I dehydrogenase | H+ + NADH + Ubiquinone-6 => NAD + Ubiquinol-6 | cytosol | 7.1.1.2 | CP017183_1_1150 | -
rxn13727_c0: NADH dehydrogenase (menaquinone-7 & 4 protons) | 5 H+ [cytosol] + NADH [cytosol] + Menaquinone 7 [cytosol] => NAD [cytosol] + 4 H+ [extracellular space] + mql7 [cytosol] | several | 7.1.1.2 | CP017183_1_1150 | -
rxn13728_c0: NADH dehydrogenase (methylmenaquinone7 & no proton) | H+ + NADH + methylmenaquinone 7 => NAD + methymenaquinol 7 | cytosol | 7.1.1.2 | CP017183_1_1150 | -
rxn13729_c0: NADH dehydrogenase (methylmenaquinone-7 & 4 protons) | 5 H+ [cytosol] + NADH [cytosol] + methylmenaquinone 7 [cytosol] <=> NAD [cytosol] + 4 H+ [extracellular space] + methymenaquinol 7 [cytosol] | several | 7.1.1.2 | CP017183_1_1150 | -
rxn35347_c0: cytochrome c oxidase Complex IV | 8 H+ [cytosol] + O2 [cytosol] + 4 Cytochrome c2+ [cytosol] => 2 H2O [cytosol] + 4 Cytochrome c3+ [cytosol] + 4 H+ [extracellular space] | several | 7.1.1.9 | CP017183_1_947 and CP017183_1_948 | -
rxn08971_c0: NADH dehydrogenase (menaquinone-8 & 0 protons) | H+ + NADH + Menaquinone 8 => NAD + Menaquinol 8 | cytosol | 7.1.1.2 | CP017183_1_1150 | -
rxn08973_c0: NADH dehydrogenase (menaquinone-8 & 3 protons) (periplasm) | NAD [cytosol] + 3 H+ [extracellular space] + Menaquinol 8 [cytosol] => 4 H+ [cytosol] + NADH [cytosol] + Menaquinone 8 [cytosol] | several | 7.1.1.2 | CP017183_1_1150 | -
rxn10123_c0: NADH dehydrogenase (menaquinone-8 & 2 protons) | 3 H+ [cytosol] + NADH [cytosol] + Menaquinone 8 [cytosol] => NAD [cytosol] + 2 H+ [extracellular space] + Menaquinol 8 [cytosol] | several | 7.1.1.2 | CP017183_1_1150 | -
rxn08974_c0: NADH dehydrogenase (demethylmenaquinone-8 & 3 protons) (periplasm) | NAD [cytosol] + 3 H+ [extracellular space] + 2-Demethylmenaquinol 8 [cytosol] => 4 H+ [cytosol] + NADH [cytosol] + 2-Demethylmenaquinone 8 [cytosol] | several | 7.1.1.2 | CP017183_1_1150 | -
rxn08976_c0: quinone reductase | H+ + NADH + 2-Demethylmenaquinone 8 => NAD + 2-Demethylmenaquinol 8 | cytosol | 7.1.1.2 | CP017183_1_1150 or CP017183_1_1505 or CP017183_1_3946 or CP017183_1_4317 or CP017183_1_432 or CP017183_1_663 | -
rxn10124_c0: NADH dehydrogenase (demethylmenaquinone-8 & 2.8 protons) | 3.8 H+ [cytosol] + NADH [cytosol] + 2-Demethylmenaquinone 8 [cytosol] => NAD [cytosol] + 2.8 H+ [extracellular space] + 2-Demethylmenaquinol 8 [cytosol] | several | 7.1.1.2 | CP017183_1_1150 | -